SRR9222049.asm1 (Gibbons-Lab/2021_microbiome_course_data): Transport, Inner Membrane (part 2 of 2)
Organism: an organism or community that the file does not name
179 reactions and 94 genes.
The model file names no subsystems; reactions are grouped by the subsystem or pathway that their identifiers have in BiGG, VMH, KEGG or MetaCyc, so a group may be only a fragment of its pathway.

91. Phosphatidate transport via ABC system (n-C14:1, periplasm) (PA141abcpp)
   ATP [cytosol] + H2O [cytosol] + 1,2-ditetradec-7-enoyl-sn-glycerol 3-phosphate [cytosol] → ADP [cytosol] + H+ [cytosol] + 1,2-ditetradec-7-enoyl-sn-glycerol 3-phosphate [periplasm] + Phosphate [cytosol]
   Genes: k141_40_7 or k141_49_129
   MetaNetX MNXR102306

92. Phosphatidate transport via ABC system (n-C16:0, periplasm) (PA160abcpp)
   ATP [cytosol] + H2O [cytosol] + 1,2-dihexadecanoyl-sn-glycerol 3-phosphate [cytosol] → ADP [cytosol] + H+ [cytosol] + 1,2-dihexadecanoyl-sn-glycerol 3-phosphate [periplasm] + Phosphate [cytosol]
   Genes: k141_40_7 or k141_49_129 or k141_49_130
   MetaNetX MNXR102307

93. Phosphatidate transport via ABC system (n-C16:1, periplasm) (PA161abcpp)
   ATP [cytosol] + H2O [cytosol] + 1,2-dihexadec-9-enoyl-sn-glycerol 3-phosphate [cytosol] → ADP [cytosol] + H+ [cytosol] + 1,2-dihexadec-9-enoyl-sn-glycerol 3-phosphate [periplasm] + Phosphate [cytosol]
   Genes: k141_40_7 or k141_49_129 or k141_49_130
   MetaNetX MNXR102308

94. Phosphatidate transport via ABC system (n-C18:0, periplasm) (PA180abcpp)
   ATP [cytosol] + H2O [cytosol] + 1,2-dioctadecanoyl-sn-glycerol 3-phosphate [cytosol] → ADP [cytosol] + H+ [cytosol] + 1,2-dioctadecanoyl-sn-glycerol 3-phosphate [periplasm] + Phosphate [cytosol]
   Genes: k141_40_7 or k141_49_129 or k141_49_130
   MetaNetX MNXR102309

95. Phosphatidate transport via ABC system (n-C18:1, periplasm) (PA181abcpp)
   ATP [cytosol] + H2O [cytosol] + 1,2-dioctadec-11-enoyl-sn-glycerol 3-phosphate [cytosol] → ADP [cytosol] + H+ [cytosol] + 1,2-dioctadec-11-enoyl-sn-glycerol 3-phosphate [periplasm] + Phosphate [cytosol]
   Genes: k141_40_7 or k141_49_129 or k141_49_130
   MetaNetX MNXR102310

96. Phosphatidylethanolamine transport via ABC system (n-C12:0, periplasm) (PE120abcpp)
   ATP [cytosol] + H2O [cytosol] + Phosphatidylethanolamine (didodecanoyl, n-C12:0) [cytosol] → ADP [cytosol] + H+ [cytosol] + Phosphatidylethanolamine (didodecanoyl, n-C12:0) [periplasm] + Phosphate [cytosol]
   Genes: k141_40_7 or k141_49_129 or k141_49_130
   MetaNetX MNXR102441

97. Phosphatidylethanolamine transport via ABC system (n-C14:1, periplasm) (PE141abcpp)
   ATP [cytosol] + H2O [cytosol] + Phosphatidylethanolamine (ditetradec-7-enoyl, n-C14:1) [cytosol] → ADP [cytosol] + H+ [cytosol] + Phosphatidylethanolamine (ditetradec-7-enoyl, n-C14:1) [periplasm] + Phosphate [cytosol]
   Genes: k141_40_7 or k141_49_129 or k141_49_130
   MetaNetX MNXR102443

98. Phosphatidylethanolamine transport via ABC system (n-C16:0, periplasm) (PE160abcpp)
   ATP [cytosol] + H2O [cytosol] + Phosphatidylethanolamine (dihexadecanoyl, n-C16:0) [cytosol] → ADP [cytosol] + H+ [cytosol] + Phosphatidylethanolamine (dihexadecanoyl, n-C16:0) [periplasm] + Phosphate [cytosol]
   Genes: k141_40_7 or k141_49_129 or k141_49_130
   MetaNetX MNXR102444

99. Phosphatidylethanolamine transport via ABC system (n-C16:1, periplasm) (PE161abcpp)
   ATP [cytosol] + H2O [cytosol] + Phosphatidylethanolamine (dihexadec-9enoyl, n-C16:1) [cytosol] → ADP [cytosol] + H+ [cytosol] + Phosphatidylethanolamine (dihexadec-9enoyl, n-C16:1) [periplasm] + Phosphate [cytosol]
   Genes: k141_40_7 or k141_49_129 or k141_49_130
   MetaNetX MNXR102445

100. Phosphatidylethanolamine transport via ABC system (n-C18:1, periplasm) (PE181abcpp)
   ATP [cytosol] + H2O [cytosol] + Phosphatidylethanolamine (dioctadec-11-enoyl, n-C18:1) [cytosol] → ADP [cytosol] + H+ [cytosol] + Phosphatidylethanolamine (dioctadec-11-enoyl, n-C18:1) [periplasm] + Phosphate [cytosol]
   Genes: k141_40_7 or k141_49_129 or k141_49_130
   MetaNetX MNXR102459

101. Phosphatidylglycerol transport via ABC system (n-C12:0, periplasm) (PG120abcpp)
   ATP [cytosol] + H2O [cytosol] + Phosphatidylglycerol (didodecanoyl, n-C12:0) [cytosol] → ADP [cytosol] + H+ [cytosol] + Phosphatidylglycerol (didodecanoyl, n-C12:0) [periplasm] + Phosphate [cytosol]
   Genes: k141_40_7 or k141_49_129 or k141_49_130
   MetaNetX MNXR102516

102. Phosphatidylglycerol transport via ABC system (n-C14:0, periplasm) (PG140abcpp)
   ATP [cytosol] + H2O [cytosol] + Phosphatidylglycerol (ditetradecanoyl, n-C14:0) [cytosol] → ADP [cytosol] + H+ [cytosol] + Phosphatidylglycerol (ditetradecanoyl, n-C14:0) [periplasm] + Phosphate [cytosol]
   Genes: k141_40_7 or k141_49_129 or k141_49_130
   MetaNetX MNXR102517

103. Phosphatidylglycerol transport via ABC system (n-C14:1, periplasm) (PG141abcpp)
   ATP [cytosol] + H2O [cytosol] + Phosphatidylglycerol (ditetradec-7-enoyl, n-C14:1) [cytosol] → ADP [cytosol] + H+ [cytosol] + Phosphatidylglycerol (ditetradec-7-enoyl, n-C14:1) [periplasm] + Phosphate [cytosol]
   Genes: k141_40_7 or k141_49_129 or k141_49_130
   MetaNetX MNXR102518

104. Phosphatidylglycerol transport via ABC system (n-C16:0, periplasm) (PG160abcpp)
   ATP [cytosol] + H2O [cytosol] + Phosphatidylglycerol (dihexadecanoyl, n-C16:0) [cytosol] → ADP [cytosol] + H+ [cytosol] + Phosphatidylglycerol (dihexadecanoyl, n-C16:0) [periplasm] + Phosphate [cytosol]
   Genes: k141_40_7 or k141_49_129 or k141_49_130
   MetaNetX MNXR102519

105. Phosphatidylglycerol transport via ABC system (n-C16:1, periplasm) (PG161abcpp)
   ATP [cytosol] + H2O [cytosol] + Phosphatidylglycerol (dihexadec-9-enoyl, n-C16:1) [cytosol] → ADP [cytosol] + H+ [cytosol] + Phosphatidylglycerol (dihexadec-9-enoyl, n-C16:1) [periplasm] + Phosphate [cytosol]
   Genes: k141_40_7 or k141_49_129 or k141_49_130
   MetaNetX MNXR102520

106. Phosphatidylglycerol transport via ABC system (n-C18:0, periplasm) (PG180abcpp)
   ATP [cytosol] + H2O [cytosol] + Phosphatidylglycerol (dioctadecanoyl, n-C18:0) [cytosol] → ADP [cytosol] + H+ [cytosol] + Phosphatidylglycerol (dioctadecanoyl, n-C18:0) [periplasm] + Phosphate [cytosol]
   Genes: k141_40_7 or k141_49_129 or k141_49_130
   MetaNetX MNXR102521

107. Phosphatidylglycerol transport via ABC system (n-C18:1, periplasm) (PG181abcpp)
   ATP [cytosol] + H2O [cytosol] + Phosphatidylglycerol (dioctadec-11-enoyl, n-C18:1) [cytosol] → ADP [cytosol] + H+ [cytosol] + Phosphatidylglycerol (dioctadec-11-enoyl, n-C18:1) [periplasm] + Phosphate [cytosol]
   Genes: k141_40_7 or k141_49_129 or k141_49_130
   MetaNetX MNXR102524

108. Phosphatidylglycerophosphate transport via ABC system (n-C12:0, periplasm) (PGP120abcpp)
   ATP [cytosol] + H2O [cytosol] + Phosphatidylglycerophosphate (didodecanoyl, n-C12:0) [cytosol] → ADP [cytosol] + H+ [cytosol] + Phosphatidylglycerophosphate (didodecanoyl, n-C12:0) [periplasm] + Phosphate [cytosol]
   Genes: k141_40_7 or k141_49_129 or k141_49_130
   MetaNetX MNXR102550

109. Phosphatidylglycerophosphate transport via ABC system (n-C14:0, periplasm) (PGP140abcpp)
   ATP [cytosol] + H2O [cytosol] + Phosphatidylglycerophosphate (ditetradecanoyl, n-C14:0) [cytosol] → ADP [cytosol] + H+ [cytosol] + Phosphatidylglycerophosphate (ditetradecanoyl, n-C14:0) [periplasm] + Phosphate [cytosol]
   Genes: k141_40_7 or k141_49_129 or k141_49_130
   MetaNetX MNXR102551

110. Phosphatidylglycerophosphate transport via ABC system (n-C14:1, periplasm) (PGP141abcpp)
   ATP [cytosol] + H2O [cytosol] + Phosphatidylglycerophosphate (ditetradec-7-enoyl, n-C14:1) [cytosol] → ADP [cytosol] + H+ [cytosol] + Phosphatidylglycerophosphate (ditetradec-7-enoyl, n-C14:1) [periplasm] + Phosphate [cytosol]
   Genes: k141_40_7 or k141_49_129 or k141_49_130
   MetaNetX MNXR102552

111. Phosphatidylglycerophosphate transport via ABC system (n-C16:0, periplasm) (PGP160abcpp)
   ATP [cytosol] + H2O [cytosol] + Phosphatidylglycerophosphate (dihexadecanoyl, n-C16:0) [cytosol] → ADP [cytosol] + H+ [cytosol] + Phosphatidylglycerophosphate (dihexadecanoyl, n-C16:0) [periplasm] + Phosphate [cytosol]
   Genes: k141_40_7 or k141_49_129 or k141_49_130
   MetaNetX MNXR102553

112. Phosphatidylglycerophosphate transport via ABC system (n-C16:1, periplasm) (PGP161abcpp)
   ATP [cytosol] + H2O [cytosol] + Phosphatidylglycerophosphate (dihexadec-9-enoyl, n-C16:1) [cytosol] → ADP [cytosol] + H+ [cytosol] + Phosphatidylglycerophosphate (dihexadec-9-enoyl, n-C16:1) [periplasm] + Phosphate [cytosol]
   Genes: k141_40_7 or k141_49_129 or k141_49_130
   MetaNetX MNXR102554

113. Phosphatidylglycerophosphate transport via ABC system (n-C18:0, periplasm) (PGP180abcpp)
   ATP [cytosol] + H2O [cytosol] + Phosphatidylglycerophosphate (dioctadecanoyl, n-C18:0) [cytosol] → ADP [cytosol] + H+ [cytosol] + Phosphatidylglycerophosphate (dioctadecanoyl, n-C18:0) [periplasm] + Phosphate [cytosol]
   Genes: k141_40_7 or k141_49_129 or k141_49_130
   MetaNetX MNXR102555

114. Phosphatidylglycerophosphate transport via ABC system (n-C18:1, periplasm) (PGP181abcpp)
   ATP [cytosol] + H2O [cytosol] + Phosphatidylglycerophosphate (dioctadec-11-enoyl, n-C18:1) [cytosol] → ADP [cytosol] + H+ [cytosol] + Phosphatidylglycerophosphate (dioctadec-11-enoyl, n-C18:1) [periplasm] + Phosphate [cytosol]
   Genes: k141_40_7 or k141_49_129 or k141_49_130
   MetaNetX MNXR102558

115. Protoheme transport via ABC system (periplasm) (PHEMEabcpp), EC 3.6.3.41
   ATP [cytosol] + H2O [cytosol] + Protoheme [cytosol] → ADP [cytosol] + H+ [cytosol] + Protoheme [periplasm] + Phosphate [cytosol]
   Genes: k141_45_10
   Rhea 19261, 19262; MetaNetX MNXR102624

116. Phosphate transport in via three Na+ symporter (periplasm) (PIt7ipp)
   3 Sodium [periplasm] + Phosphate [periplasm] → 3 Sodium [cytosol] + Phosphate [cytosol]
   Genes: k141_8_38
   MetaNetX MNXR102874

117. Propanol transport in via proton symport (periplasm) (PPOHt2pp)
   H+ [periplasm] + 1-Propanol [periplasm] → H+ [cytosol] + 1-Propanol [cytosol]
   MetaNetX MNXR103124

118. L-proline transport via ABC system (periplasm) (PROabcpp)
   ATP [cytosol] + H2O [cytosol] + L-Proline [periplasm] → ADP [cytosol] + H+ [cytosol] + Phosphate [cytosol] + L-Proline [cytosol]
   Genes: k141_24_46 or k141_28_182 or k141_45_172 or (k141_45_172 and k141_45_173) or (k141_42_3 and k141_42_4 and k141_42_5 and k141_42_6)
   Rhea 29815, 29816; MetaNetX MNXR103210

119. L-proline reversible transport via proton symport (periplasm) (PROt2rpp)
   H+ [periplasm] + L-Proline [periplasm] → H+ [cytosol] + L-Proline [cytosol]
   Genes: k141_4_29
   Rhea 28963, 28964; MetaNetX MNXR103211

120. Putrescine transport via ABC system (periplasm) (PTRCabcpp), EC 3.6.3.31
   ATP [cytosol] + H2O [cytosol] + Putrescine [periplasm] → ADP [cytosol] + H+ [cytosol] + Phosphate [cytosol] + Putrescine [cytosol]
   Genes: k141_24_30 or k141_28_101 or (k141_28_101 and k141_28_102) or (k141_28_101 and k141_28_103) or (k141_28_101 and k141_28_104) or (k141_28_101 and k141_28_103 and k141_28_104) or (k141_28_103 and k141_28_104 and k141_30_34) or (k141_28_103 and k141_28_104 and k141_4_60)
   Rhea 29995, 29996; MetaNetX MNXR103338

121. Putrescine transport in via proton symport (PTRCt2pp)
   H+ [periplasm] + Putrescine [periplasm] → H+ [cytosol] + Putrescine [cytosol]
   Genes: k141_4_29
   Rhea 28891, 28892; MetaNetX MNXR103340

122. P methyltoluene passive diffusion (P_XYLtpp)
   P-methyltoluene [periplasm] → P-methyltoluene [cytosol]
   MetaNetX MNXR103388

123. D-ribose transport via ABC system (periplasm) (RIBabcpp), EC 3.6.3.17
   ATP [cytosol] + H2O [cytosol] + D-Ribose [periplasm] → ADP [cytosol] + H+ [cytosol] + Phosphate [cytosol] + D-Ribose [cytosol]
   Genes: k141_28_161 or k141_28_197 or k141_28_90 or k141_4_52
   Rhea 29903, 29904; MetaNetX MNXR104034

124. Salmochelin S4 transport via ABC system periplasm (SALCHS4abcpp)
   ATP [cytosol] + H2O [cytosol] + Salmochelin-S4 [cytosol] → ADP [cytosol] + H+ [cytosol] + Phosphate [cytosol] + Salmochelin-S4 [periplasm]
   Genes: k141_28_168 or k141_49_129
   MetaNetX MNXR104260

125. D-sorbitol transport via PEP:Pyr PTS (periplasm) (SBTptspp)
   Phosphoenolpyruvate [cytosol] + D-Sorbitol [periplasm] → Pyruvate [cytosol] + D-Sorbitol 6-phosphate [cytosol]
   Genes: k141_20_13 and k141_20_14 and k141_50_87
   MetaNetX MNXR104290

126. Sulfite transport via ABC system (periplasm) (SO3abcpp)
   ATP [cytosol] + H2O [cytosol] + Sulfite [periplasm] → ADP [cytosol] + H+ [cytosol] + Phosphate [cytosol] + Sulfite [cytosol]
   Genes: k141_28_54 or k141_45_172
   MetaNetX MNXR104458

127. Sucrose transport via PEP:Pyr  (periplasm) (SUCptspp)
   Phosphoenolpyruvate [cytosol] + Sucrose [periplasm] → Pyruvate [cytosol] + Sucrose 6-phosphate [cytosol]
   Genes: k141_4_2 or k141_50_87
   MetaNetX MNXR104643

128. D Tagatose transport via PEPPyr PTS periplasm (TAGptspp)
   Phosphoenolpyruvate [cytosol] + D-Tagatose [periplasm] → Pyruvate [cytosol] + D-Tagatose-1-phosphate [cytosol]
   Genes: k141_13_14 and k141_50_87
   MetaNetX MNXR104711

129. L-threonine transport via ABC system (periplasm) (THRabcpp)
   ATP [cytosol] + H2O [cytosol] + L-Threonine [periplasm] → ADP [cytosol] + H+ [cytosol] + Phosphate [cytosol] + L-Threonine [cytosol]
   Genes: (k141_42_3 and k141_42_4 and k141_42_5 and k141_42_6) or (k141_42_2 and k141_42_3 and k141_42_4 and k141_42_5 and k141_42_6)
   MetaNetX MNXR104849

130. L-threonine  via sodium symport (periplasm) (THRt4pp)
   Sodium [periplasm] + L-Threonine [periplasm] → Sodium [cytosol] + L-Threonine [cytosol]
   Genes: k141_30_5
   MetaNetX MNXR104842

131. Toluene transport via diffusion (TOLtpp)
   Toluene [periplasm] → Toluene [cytosol]
   MetaNetX MNXR104917

132. Trehalose transport via PEP:Pyr PTS (periplasm) (TREptspp), EC 2.7.1.69
   Phosphoenolpyruvate [cytosol] + Trehalose [periplasm] → Pyruvate [cytosol] + Alpha,alpha'-Trehalose 6-phosphate [cytosol]
   Genes: k141_4_2 or k141_50_87 or (k141_4_2 and k141_50_87)
   MetaNetX MNXR104931

133. L-tryptophan reversible transport via proton symport (periplasm) (TRPt2rpp)
   H+ [periplasm] + L-Tryptophan [periplasm] → H+ [cytosol] + L-Tryptophan [cytosol]
   Genes: k141_8_46
   Rhea 28879, 28880; MetaNetX MNXR104950

134. Tetracycline transport (TTRCYCt2pp)
   H+ [periplasm] + Tetracycline [periplasm] → H+ [cytosol] + Tetracycline [cytosol]

135. L-tyrosine reversible transport via proton symport (periplasm) (TYRt2rpp)
   H+ [periplasm] + L-Tyrosine [periplasm] → H+ [cytosol] + L-Tyrosine [cytosol]
   Genes: k141_8_46
   Rhea 28875, 28876; MetaNetX MNXR105003

136. Uric acid transporter (URATEtpp)
   H+ [periplasm] + Urate [periplasm] → H+ [cytosol] + Urate [cytosol]
   Genes: k141_49_77

137. Uracil transport in via proton symport (periplasm) (URAt2pp)
   H+ [periplasm] + Uracil [periplasm] → H+ [cytosol] + Uracil [cytosol]
   Genes: k141_12_49 or k141_49_77
   Rhea 29239, 29240; MetaNetX MNXR105148

138. Urea transport via facilitate diffusion (periplasm) (UREAtpp)
   Urea [periplasm] ⇌ Urea [cytosol]
   Genes: k141_44_20
   Rhea 32799, 32800; MetaNetX MNXR105156

139. Uridine transport in via proton symport (periplasm) (URIt2pp)
   H+ [periplasm] + Uridine [periplasm] → H+ [cytosol] + Uridine [cytosol]
   Rhea 29951, 29952; MetaNetX MNXR105166

140. Xanthine transport in via proton symport (periplasm) (XANt2pp)
   H+ [periplasm] + Xanthine [periplasm] → H+ [cytosol] + Xanthine [cytosol]
   Genes: k141_12_49 or k141_49_77
   Rhea 29663, 29664; MetaNetX MNXR105227

141. D-xylose transport via ABC system (periplasm) (XYLabcpp)
   ATP [cytosol] + H2O [cytosol] + D-Xylose [periplasm] → ADP [cytosol] + H+ [cytosol] + Phosphate [cytosol] + D-Xylose [cytosol]
   Genes: k141_28_161 or (k141_28_161 and k141_45_119)
   Rhea 29899, 29900; MetaNetX MNXR105268

142. 4-hydroxybenzoate transport out via antiporter (4HBZt3pp)
   4-Hydroxybenzoate [cytosol] + H+ [periplasm] → 4-Hydroxybenzoate [periplasm] + H+ [cytosol]

143. UHBZ1t LPAREN pp RPAREN (UHBZ1t_pp)
   4-Hydroxybenzoate [periplasm] + H+ [periplasm] → 4-Hydroxybenzoate [cytosol] + H+ [cytosol]
   Genes: k141_30_123
   MetaNetX MNXR105109

144. Autoinducer-2 ABC transporter (AI2abcpp)
   ATP [cytosol] + H2O [cytosol] + (2R,4S)-2-methyl-2,3,3,4-tetrahydroxytetrahydrofuran [periplasm] → ADP [cytosol] + H+ [cytosol] + (2R,4S)-2-methyl-2,3,3,4-tetrahydroxytetrahydrofuran [cytosol] + Phosphate [cytosol]
   Genes: k141_45_133

145. Quorum signal AI-2 exporter (AI2tpp)
   (2R,4S)-2-methyl-2,3,3,4-tetrahydroxytetrahydrofuran [cytosol] → (2R,4S)-2-methyl-2,3,3,4-tetrahydroxytetrahydrofuran [periplasm]

146. L-alanine transport via ABC system (periplasm) (ALAabcpp)
   L-Alanine [periplasm] + ATP [cytosol] + H2O [cytosol] → ADP [cytosol] + L-Alanine [cytosol] + H+ [cytosol] + Phosphate [cytosol]
   Genes: k141_42_3 and k141_42_4 and k141_42_5 and k141_42_6
   MetaNetX MNXR95703

147. L-alanine export via facilited diffusion (ALAtpp)
   L-Alanine [cytosol] → L-Alanine [periplasm]

148. L-alanine transport in via proton symport (periplasm) (ALAt2pp)
   L-Alanine [periplasm] + H+ [periplasm] → L-Alanine [cytosol] + H+ [cytosol]
   Genes: k141_8_46
   Rhea 29443, 29444; MetaNetX MNXR95704

149. L-alanine transport in via sodium symport (periplasm) (ALAt4pp)
   L-Alanine [periplasm] + Sodium [periplasm] → L-Alanine [cytosol] + Sodium [cytosol]
   Genes: k141_30_6
   Rhea 29283, 29284; MetaNetX MNXR95692

150. L-arabinose transport via ABC system (periplasm) (ARBabcpp), EC 3.6.3.17
   L-Arabinose [periplasm] + ATP [cytosol] + H2O [cytosol] → ADP [cytosol] + L-Arabinose [cytosol] + H+ [cytosol] + Phosphate [cytosol]
   Genes: k141_28_161
   MetaNetX MNXR95935

151. L-arabinose transport via proton antiport (periplasm) (ARBt3ipp)
   L-Arabinose [cytosol] + H+ [periplasm] → L-Arabinose [periplasm] + H+ [cytosol]
   MetaNetX MNXR95937

152. Choline transport via ABC system (periplasm) (CHLabcpp)
   ATP [cytosol] + Choline [periplasm] + H2O [cytosol] → ADP [cytosol] + Choline [cytosol] + H+ [cytosol] + Phosphate [cytosol]
   Genes: k141_43_1 or (k141_45_172 and k141_45_173)
   Rhea 38715, 38716; MetaNetX MNXR96691

153. Choline transport via proton antiport (periplasm) (CHLt3pp)
   Choline [cytosol] + H+ [periplasm] → Choline [periplasm] + H+ [cytosol]
   Genes: k141_45_7

154. D-carnitine transport via ABC system (periplasm) (CRNDabcpp)
   ATP [cytosol] + D-Carnitine [periplasm] + H2O [cytosol] → ADP [cytosol] + D-Carnitine [cytosol] + H+ [cytosol] + Phosphate [cytosol]
   Genes: k141_24_46 or k141_45_172
   MetaNetX MNXR96902

155. L-carnitine/D-carnitine antiporter (periplasm) (CRNt8pp)
   D-Carnitine [cytosol] + L-Carnitine [periplasm] → D-Carnitine [periplasm] + L-Carnitine [cytosol]
   MetaNetX MNXR96909

156. Chromate transport via ABC system (periplasm) (CRO4abcpp)
   ATP [cytosol] + Chromate [periplasm] + H2O [cytosol] → ADP [cytosol] + Chromate [cytosol] + H+ [cytosol] + Phosphate [cytosol]
   Genes: k141_28_54 or k141_45_172
   MetaNetX MNXR96912

157. Chromate transport out via proton antiport (cytoplasm to periplasm) (CRO4t3pp)
   Chromate [cytosol] + H+ [periplasm] → Chromate [periplasm] + H+ [cytosol]
   MetaNetX MNXR96913

158. L-cysteine export via ABC system (cytoplasm to periplasm) (CYSabc2pp), EC 3.6.3.21
   ATP [cytosol] + L-Cysteine [cytosol] + H2O [cytosol] → ADP [cytosol] + L-Cysteine [periplasm] + H+ [cytosol] + Phosphate [cytosol]
   Genes: k141_28_180 or k141_30_130 or k141_7_13
   Rhea 29783, 29784; MetaNetX MNXR97026

159. L-cysteine uptake via ABC system (periplasm) (CYSabcpp), EC 3.6.3.21
   ATP [cytosol] + L-Cysteine [periplasm] + H2O [cytosol] → ADP [cytosol] + L-Cysteine [cytosol] + H+ [cytosol] + Phosphate [cytosol]
   Genes: (k141_22_34 and k141_45_184) or (k141_16_25 and k141_22_34 and k141_45_184)
   Rhea 29783, 29784; MetaNetX MNXR97025

160. Glycine betaine transport via ABC system (periplasm) (GLYBabcpp)
   ATP [cytosol] + Glycine betaine [periplasm] + H2O [cytosol] → ADP [cytosol] + Glycine betaine [cytosol] + H+ [cytosol] + Phosphate [cytosol]
   Genes: k141_43_1 or k141_45_172 or (k141_45_172 and k141_45_173)
   Rhea 32783, 32784; MetaNetX MNXR100314

161. Glycine betaine transport via proton antiport (periplasm) (GLYBt3pp)
   Glycine betaine [cytosol] + H+ [periplasm] → Glycine betaine [periplasm] + H+ [cytosol]
   Genes: k141_45_7

162. Glycine transport in via proton symport (periplasm) (GLYt2pp)
   Glycine [periplasm] + H+ [periplasm] → Glycine [cytosol] + H+ [cytosol]
   Genes: k141_8_46
   Rhea 28899, 28900; MetaNetX MNXR100368

163. Glycine transport via facillitated diffusion (GLYtpp)
   Glycine [cytosol] ⇌ Glycine [periplasm]
   Genes: k141_44_20

164. Glycine transport in via sodium symport (periplasm) (GLYt4pp)
   Glycine [periplasm] + Sodium [periplasm] → Glycine [cytosol] + Sodium [cytosol]
   Genes: k141_30_6
   MetaNetX MNXR100351

165. Glutathione export via ABC system (cytoplasm to periplasm) (GTHRDabc2pp)
   ATP [cytosol] + Reduced glutathione [cytosol] + H2O [cytosol] → ADP [cytosol] + Reduced glutathione [periplasm] + H+ [cytosol] + Phosphate [cytosol]
   Genes: k141_28_168 or k141_28_180 or k141_30_130 or k141_7_13
   Rhea 29787, 29788; MetaNetX MNXR100447

166. Reduced glutathione via ABC system (periplasm) (GTHRDabcpp)
   ATP [cytosol] + Reduced glutathione [periplasm] + H2O [cytosol] → ADP [cytosol] + Reduced glutathione [cytosol] + H+ [cytosol] + Phosphate [cytosol]
   Genes: (k141_26_20 and k141_26_23) or (k141_26_20 and k141_26_22 and k141_50_14) or (k141_26_20 and k141_26_23 and k141_50_14)
   Rhea 29787, 29788; MetaNetX MNXR100448

167. L-methionine transport via ABC system (periplasm) (METabcpp)
   ATP [cytosol] + H2O [cytosol] + L-Methionine [periplasm] → ADP [cytosol] + H+ [cytosol] + L-Methionine [cytosol] + Phosphate [cytosol]
   Genes: k141_16_28 or k141_28_182 or (k141_16_28 and k141_16_29)
   Rhea 29779, 29780; MetaNetX MNXR101489

168. L-methionine tranport out via proton antiport (periplasm) (METt3pp)
   H+ [periplasm] + L-Methionine [cytosol] → H+ [cytosol] + L-Methionine [periplasm]

169. Manganese transport in via permease (no H+) (MN2tipp)
   Manganese [cytosol] → Manganese [periplasm]

170. Manganese (Mn+2) transport in via proton symport (periplasm) (MNt2pp)
   H+ [periplasm] + Manganese [periplasm] → H+ [cytosol] + Manganese [cytosol]
   Genes: k141_11_45 or (k141_45_161 and k141_45_162 and k141_45_163)
   Rhea 29007, 29008; MetaNetX MNXR101681

171. L-phenylalanine reversible transport via proton symport (periplasm) (PHEt2rpp)
   H+ [periplasm] + L-Phenylalanine [periplasm] → H+ [cytosol] + L-Phenylalanine [cytosol]
   Genes: k141_8_46
   Rhea 28923, 28924; MetaNetX MNXR102635

172. L-phenylalanine transport out (periplasm) (PHEtipp)
   L-Phenylalanine [cytosol] → L-Phenylalanine [periplasm]

173. L-serine via sodium symport (periplasm) (SERt4pp)
   Sodium [periplasm] + L-Serine [periplasm] → Sodium [cytosol] + L-Serine [cytosol]
   Genes: k141_30_5
   Rhea 29575, 29576; MetaNetX MNXR104346

174. L-serine export via facilitated transport (SERtpp)
   L-Serine [cytosol] → L-Serine [periplasm]

175. Spermidine transport via ABC system (periplasm) (SPMDabcpp), EC 3.6.3.31
   ATP [cytosol] + H2O [cytosol] + Spermidine [periplasm] → ADP [cytosol] + H+ [cytosol] + Phosphate [cytosol] + Spermidine [cytosol]
   Genes: k141_24_30 or k141_28_101 or (k141_28_101 and k141_28_102) or (k141_28_101 and k141_28_103)
   Rhea 29999, 30000; MetaNetX MNXR104494

176. Spermidine transport out via proton antiport (periplasm) (SPMDt3pp)
   H+ [periplasm] + Spermidine [cytosol] → H+ [cytosol] + Spermidine [periplasm]
   Genes: k141_45_7
   Rhea 28735, 28736; MetaNetX MNXR104497

177. L-valine transport via ABC system (periplasm) (VALabcpp)
   ATP [cytosol] + H2O [cytosol] + L-Valine [periplasm] → ADP [cytosol] + H+ [cytosol] + Phosphate [cytosol] + L-Valine [cytosol]
   Genes: k141_28_182 or (k141_42_4 and k141_42_5 and k141_42_6) or (k141_42_3 and k141_42_4 and k141_42_5 and k141_42_6) or (k141_42_2 and k141_42_3 and k141_42_4 and k141_42_5 and k141_42_6)
   Rhea 29803, 29804; MetaNetX MNXR105187

178. L-valine transport out via proton antiport (periplasm) (VALt3pp)
   H+ [periplasm] + L-Valine [cytosol] → H+ [cytosol] + L-Valine [periplasm]

179. L-valine reversible transport via proton symport (periplasm) (VALt2rpp)
   H+ [periplasm] + L-Valine [periplasm] → H+ [cytosol] + L-Valine [cytosol]
   Genes: k141_49_57
   MetaNetX MNXR105188